M14_S347.asm1 (Gibbons-Lab/2023_cdiff_venturelli): Starch and sucrose metabolism
Organism: an organism or community that the file does not name
8 reactions and 16 genes.
The model file names no subsystems; reactions are grouped by the subsystem or pathway that their identifiers have in BiGG, VMH, KEGG or MetaCyc, so a group may be only a fragment of its pathway.

1. 6PHBG_2
   Cellobiose 6 phosphate C12H21O14P + H2O => D-Glucose 6-phosphate + D-Glucose + 2 H+  (cytosol)
   Genes: M14_S347_k141_19_8 or M14_S347_k141_207_58 or M14_S347_k141_215_23 or M14_S347_k141_215_29 or M14_S347_k141_225_18

2. Beta-fructofuranosidase
   H2O + Alpha,alpha'-Trehalose 6-phosphate <=> D-Fructose + D-Glucose 6-phosphate  (cytosol)
   Genes: M14_S347_k141_309_40
   MetaNetX MNXR99591

3. Maltose 6  phosphate glucosidase, EC 3.2.1.122
   H2O + Maltose 6'-phosphate <=> D-Glucose 6-phosphate + D-Glucose  (cytosol)
   Genes: M14_S347_k141_215_29 or M14_S347_k141_24_92 or M14_S347_k141_41_171 or M14_S347_k141_59_36
   Rhea 20421, 20422; KEGG R00838, R06115; MetaNetX MNXR101336

4. Beta-glucosidase, EC 3.2.1.21, 3.2.1.74
   Cellobiose + H2O <=> 2 D-Glucose  (cytosol)
   Genes: M14_S347_k141_24_46
   KEGG R00306, R06104; MetaNetX MNXR96241

5. FFSD_2
   H2O + Sucrose 6-phosphate => Beta-D-fructose + D-Glucose 6-phosphate  (cytosol)
   Genes: M14_S347_k141_108_17

6. Alpha glucosidase, EC 3.2.1.20
   H2O + Maltose => 2 D-Glucose  (cytosol)
   Genes: M14_S347_k141_102_6 or M14_S347_k141_59_25
   KEGG R00028; MetaNetX MNXR101350

7. Maltose phosphorylase, EC 2.4.1.8
   Maltose + Phosphate => Beta D Glucose 1 phosphate + D-Glucose  (cytosol)
   Genes: M14_S347_k141_71_82
   Rhea 21116, 21117; KEGG R01555, R06040; MetaNetX MNXR101717

8. PGMT_2
   Beta D Glucose 1 phosphate => D-Glucose 6-phosphate  (cytosol)
   Genes: M14_S347_k141_215_27 or M14_S347_k141_71_81